Glycerolipid metabolism in Mycoplasmoides pneumoniae M29
Subsystem of 1441379.3 (emmamglass/PATHGENN), a genome-scale metabolic model of Mycoplasmoides pneumoniae M29. It holds 5 reactions and 3 genes.
The model file names no subsystems; reactions are grouped by the subsystem or pathway that their identifiers have in BiGG, VMH, KEGG or MetaCyc, so a group may be only a fragment of its pathway.
Gene identifiers with a prefix, such as mpn:MPN483, appear to be sequence matches in KEGG and can belong to other species.

1. UDPglucose:1,2-diacylglycerol 3-D-glucosyltransferase (rxn06219_c), EC 2.4.1.157, 2.4.1.336
   1,2-Diacyl-sn-glycerol + UDP-glucose <-> Glcbeta1->3acyl2Gro + UDP  (cytosol)
   Genes: mpn:MPN483

2. Diglucosyl diacylglycerol synthase (rxn06671_c), EC 2.4.1.-, 2.4.1.315
   Glcbeta1->3acyl2Gro + UDP-glucose <-> Diglucosyl-diacylglycerol + UDP  (cytosol)
   Genes: mpn:MPN483

3. ATP:glycerol 3-phosphotransferase (rxn00615_c), EC 2.7.1.30
   Glycerol + ATP <-> ADP + H+ + Glycerol-3-phosphate  (cytosol)
   Genes: mpm:MPNA0500

4. Diacylglycerol Acylhydrolase (rxn15536_c), EC 3.1.1.3, 3.1.1.79
   H2O + 1,2-Diacyl-sn-glycerol <-> Glyceride + Carboxylic acid + H+  (cytosol)
   Genes: uue:UUR10_0021

5. Triacylglycerol acylhydrolase (rxn15315_c), EC 3.1.1.3
   Triglyceride + H2O <-> 1,2-Diacyl-sn-glycerol + Fatty acid + H+  (cytosol)
   Genes: uue:UUR10_0021